Staphylococcus_aureus_subsp._aureus_N315_GCF_000009645.1 (wupeng1998/PEAR): Oxidative Phosphorylation
Organism: Staphylococcus aureus subsp. aureus N315
5 reactions and 6 genes.
The model file names no subsystems; reactions are grouped by the subsystem or pathway that their identifiers have in BiGG, VMH, KEGG or MetaCyc, so a group may be only a fragment of its pathway.

- 5 H+ + 3 NADH + Nitrite → 2 H2O + 3 NAD+ + Ammonium in the cytosol. Nitrite Reductase (NADH) (EC 1.7.1.15, 1.7.1.4), encoded by WP_000448224.1 and WP_001118725.1.
- H+ + NADPH + Oxidized thioredoxin → NADP+ + Reduced thioredoxin in the cytosol. Thioredoxin reductase (NADPH) (EC 1.6.4.5, 1.8.1.8, 1.8.1.9), encoded by WP_000134963.1 or WP_001289618.1 or WP_001174258.1.
- ADP [cytosol] + 4 H+ [extracellular space] + Phosphate [cytosol] → ATP [cytosol] + H2O [cytosol] + 3 H+ [cytosol]. ATP synthase (four protons for one ATP) (EC 3.6.3.14), encoded by WP_000511135.1. Closed in the default model.
- Ubiquinone-8 + Succinate → Fumarate + Ubiquinol-8 in the cytosol. Succinate dehydrogenase (irreversible) (EC 1.3.5.1), spontaneous (no gene).
- 2396 H+ [cytosol] + 599 O2 [cytosol] + 1198 Ubiquinol-8 [cytosol] → 1198 H2O [cytosol] + 2396 H+ [extracellular space] + 1198 Ubiquinone-8 [cytosol]. Cytochrome oxidase bd (ubiquinol-8: 2 protons), no gene assigned.